Cardiolipin Biosynthesis CL(a-13:0/i-16:0/i-14:0/i-14:0)[rac] (SMP0567823)

Organism: Bos taurus
Category: Metabolite Pathway / Metabolic
Propagated by homology from SMP0440010

Summary
Cardiolipin (CL) is an important component of the inner mitochondrial membrane where it constitutes about 20% of the total lipid composition. It is essential for the optimal function of numerous enzymes that are involved in mitochondrial energy metabolism (Wikipedia). Cardiolipin biosynthesis occurs mainly in the mitochondria, but there also exists an alternative synthesis route for CDP-diacylglycerol that takes place in the endoplasmic reticulum. This second route may supplement this pathway. All membrane-localized enzymes are coloured dark green in the image. First, dihydroxyacetone phosphate (or glycerone phosphate) from glycolysis is used by the cytosolic enzyme glycerol-3-phosphate dehydrogenase [NAD(+)] to synthesize sn-glycerol 3-phosphate. Second, the mitochondrial outer membrane enzyme glycerol-3-phosphate acyltransferase esterifies an acyl-group to the sn-1 position of sn-glycerol 3-phosphate to form 1-acyl-sn-glycerol 3-phosphate (lysophosphatidic acid or LPA). Third, the enzyme 1-acyl-sn-glycerol-3-phosphate acyltransferase converts LPA into phosphatidic acid (PA or 1,2-diacyl-sn-glycerol 3-phosphate) by esterifying an acyl-group to the sn-2 position of the glycerol backbone. PA is then transferred to the inner mitochondrial membrane to continue cardiolipin synthesis. Fourth, magnesium-dependent phosphatidate cytidylyltransferase catalyzes the conversion of PA into CDP-diacylglycerol. Fifth, CDP-diacylglycerol--glycerol-3-phosphate 3-phosphatidyltransferase synthesizes phosphatidylglycerophosphate (PGP). Sixth, phosphatidylglycerophosphatase and protein-tyrosine phosphatase dephosphorylates PGP to form phosphatidylglycerol (PG). Last, cardiolipin synthase catalyzes the synthesis of cardiolipin by transferring a phosphatidyl group from a second CDP-diacylglycerol to PG. It requires a divalent metal cation cofactor.

Reactions among these elements
1. Dihydroxyacetone phosphate + NADH => Glycerol 3-phosphate + NAD; catalyst: Glycerol-3-phosphate dehydrogenase [NAD(+)], cytoplasmic (GPD1)
2. Anteisotridecanoyl-CoA + Glycerol 3-phosphate => Coenzyme A + LysoPA(a-13:0/0:0); catalyst: Glycerol-3-phosphate acyltransferase
3. LysoPA(a-13:0/0:0) + Isohexadecanoyl-CoA => PA(a-13:0/i-16:0) + Coenzyme A; catalyst: 1-Acyl-sn-glycerol-3-phosphate acyltransferase epsilon
4. Cytidine triphosphate + PA(a-13:0/i-16:0) => Pyrophosphate + CDP-DG(a-13:0/i-16:0); catalyst: Phosphatidate cytidylyltransferase 2
5. CDP-DG(a-13:0/i-16:0) + Glycerol 3-phosphate => PGP(a-13:0/i-16:0) + Cytidine monophosphate; catalyst: CDP-diacylglycerol--glycerol-3-phosphate 3-phosphatidyltransferase, mitochondrial

Proteins
Glycerol-3-phosphate dehydrogenase [NAD(+)], cytoplasmic (GPD1, Q5EA88); Glycerol-3-phosphate dehydrogenase [NAD(+)], cytoplasmic (GPD1, Q2HJE6); Phosphatidate cytidylyltransferase 2 (CDS2, A0JNC1); CDP-diacylglycerol--glycerol-3-phosphate 3-phosphatidyltransferase, mitochondrial (PGS1, Q2KJ28); Glycerol-3-phosphate acyltransferase; 1-Acyl-sn-glycerol-3-phosphate acyltransferase epsilon; Phosphatidylglycerophosphatase and protein-tyrosine phosphatase 1; Cardiolipin synthase

Genes in the diagram
GPAM, AGPAT4, PTPMT1, CRLS1

Metabolites
Anteisotridecanoyl-CoA; CDP-DG(a-13:0/i-16:0); CDP-DG(i-14:0/i-14:0); Coenzyme A; Cytidine monophosphate; Cytidine triphosphate; Dihydroxyacetone phosphate; Glycerol 3-phosphate; Hydrogen Ion; Isohexadecanoyl-CoA; LysoPA(a-13:0/0:0); NAD; NADH; PA(a-13:0/i-16:0); PG(16:0/16:0); PGP(a-13:0/i-16:0); Phosphate; Pyrophosphate; Water

References
PMID 16305752, PMID 16276094, PMID 19393038